One subsystem of B. fragilis H1 (complicatedZ/CGP), a genome-scale metabolic model of an organism or community that the file does not name: 10 reactions and 8 genes.
The model file names no subsystems; reactions are grouped by the subsystem or pathway that their identifiers have in BiGG, VMH, KEGG or MetaCyc, so a group may be only a fragment of its pathway.

1. 5-methyltetrahydrofolate:NADP+ oxidoreductase, EC 1.5.1.20
   NADP + 5-Methyltetrahydrofolate <-> NADPH + H+ + 5-10-Methylenetetrahydrofolate  (cytosol)
   Genes: PNMNFOCC_01328

2. 5,10-methylenetetrahydrofolate:NADP+ oxidoreductase, EC 1.5.1.5
   NADP + 5-10-Methylenetetrahydrofolate <-> NADPH + 5-10-Methenyltetrahydrofolate  (cytosol)
   Genes: PNMNFOCC_02175

3. 5,10-Methenyltetrahydrofolate 5-hydrolase(decyclizing), EC 3.5.4.9
   H2O + 5-10-Methenyltetrahydrofolate <-> H+ + 10-Formyltetrahydrofolate  (cytosol)
   Genes: PNMNFOCC_02175

4. 5-Formiminotetrahydrofolate ammonia-lyase (cyclizing), EC 4.3.1.4
   NH3 + 5-10-Methenyltetrahydrofolate -> 2 H+ + 5-Formiminotetrahydrofolate  (cytosol)
   Genes: PNMNFOCC_01256

5. rxn03005, EC 2.1.2.2
   2 H+ + Tetrahydrofolate + N-Formyl-GAR <-> H2O + 5-10-Methenyltetrahydrofolate + GAR  (cytosol)
   Genes: PNMNFOCC_00639

6. S-Aminomethyldihydrolipoylprotein:(6S)-tetrahydrofolate aminomethyltransferase (ammonia-forming), EC 2.1.2.10
   H2O + 5-10-Methenyltetrahydrofolate <-> H+ + 5-Formyltetrahydrofolate  (cytosol)
   Genes: PNMNFOCC_02461

7. 5-Formyltetrahydrofolate cyclo-ligase (ADP-forming), EC 6.3.3.2
   ATP + 5-Formyltetrahydrofolate -> ADP + Phosphate + 5-10-Methenyltetrahydrofolate  (cytosol)
   Genes: PNMNFOCC_04331

8. 5,6,7,8-Tetrahydrofolate:NADP+ oxidoreductase, EC 1.5.1.3
   NADP + Tetrahydrofolate <-> NADPH + H+ + Dihydrofolate  (cytosol)
   Genes: PNMNFOCC_01699

9. Dihydrofolate:NADP+ oxidoreductase, EC 1.5.1.3
   NADP + Dihydrofolate <-> NADPH + H+ + Folate  (cytosol)
   Genes: PNMNFOCC_01699

10. Formate:tetrahydrofolate ligase (ADP-forming), EC 6.3.4.3
   ATP + Formate + Tetrahydrofolate -> ADP + Phosphate + 10-Formyltetrahydrofolate  (cytosol)
   Genes: PNMNFOCC_02464

Genes: PNMNFOCC_01328, PNMNFOCC_02175, PNMNFOCC_01256, PNMNFOCC_00639, PNMNFOCC_01699, PNMNFOCC_04331, PNMNFOCC_02464, PNMNFOCC_02461

Subsystem: One carbon pool by folate